Transport, Outer Membrane Porin in Escherichia coli str. K-12 substr. MG1655 (part 1 of 2)
Subsystem of 1505 (RamanLab/minRerouting), a genome-scale metabolic model of Escherichia coli str. K-12 substr. MG1655. It holds 275 reactions and 8 genes.

- L-Glutamate [extracellular space] ⇌ L-Glutamate [periplasm]. L-glutamate transport via diffusion (extracellular to periplasm), encoded by phoE or ompF or ompN or ompC.
- Glycine [extracellular space] ⇌ Glycine [periplasm]. Glycine transport via diffusion (extracellular to periplasm), encoded by phoE or ompF or ompN or ompC.
- D-Glyceraldehyde [extracellular space] ⇌ D-Glyceraldehyde [periplasm]. Glyceraldehyde transport via diffusion (extracellular to periplasm), encoded by phoE or ompF or ompN or ompC.
- Glycine betaine [extracellular space] ⇌ Glycine betaine [periplasm]. Glycine betaine transport via diffusion (extracellular to periplasm), encoded by phoE or ompF or ompN or ompC.
- Glycerol [extracellular space] ⇌ Glycerol [periplasm]. Glycerol transport via diffusion (extracellular to periplasm), encoded by phoE or ompF or ompN or ompC.
- Glycerol 3-phosphate [extracellular space] ⇌ Glycerol 3-phosphate [periplasm]. Glycerol-3-phosphate transport via diffusion (extracellular to periplasm), encoded by phoE or ompF or ompN or ompC.
- Glycolate [extracellular space] ⇌ Glycolate [periplasm]. Glycolate transport via diffusion (extracellular to periplasm), encoded by phoE or ompF or ompN or ompC.
- GTP [extracellular space] ⇌ GTP [periplasm]. GTP transport via diffusion (extracellular to periplasm), encoded by ompN or ompC or phoE or ompF.
- H+ [extracellular space] ⇌ H+ [periplasm]. Proton transport via diffusion (extracellular to periplasm), encoded by phoE or ompF or ompN or ompC.
- Hydrogen [extracellular space] ⇌ Hydrogen [periplasm]. Hydrogen transport via diffusion (extracellular to periplasm), encoded by phoE or ompF or ompN or ompC.
- H2O [extracellular space] ⇌ H2O [periplasm]. H2O transport via diffusion (extracellular to periplasm), encoded by ompL or spontaneous or ompG or ompA or ompC or phoE or ompN or ompF.
- 1,5-Diaminopentane [extracellular space] ⇌ 1,5-Diaminopentane [periplasm]. 1,5-Diaminopentane transport via diffusion (extracellular to periplasm), encoded by phoE or ompF or ompN or ompC.
- (S)-Propane-1,2-diol [extracellular space] ⇌ (S)-Propane-1,2-diol [periplasm]. (S)-Propane-1,2-diol transport via diffusion (extracellular to periplasm), encoded by phoE or ompF or ompN or ompC.
- 2-Dehydro-3-deoxy-D-gluconate [extracellular space] ⇌ 2-Dehydro-3-deoxy-D-gluconate [periplasm]. 2-dehydro-3-deoxy-D-gluconate transport via diffusion (extracellular to periplasm), encoded by phoE or ompF or ompN or ompC.
- Meso-2,6-Diaminoheptanedioate [extracellular space] ⇌ Meso-2,6-Diaminoheptanedioate [periplasm]. Meso-2,6-Diaminoheptanedioate transport via diffusion (extracellular to periplasm), encoded by phoE or ompF or ompN or ompC.
- 3-hydroxycinnamic acid [extracellular space] ⇌ 3-hydroxycinnamic acid [periplasm]. 3-hydroxycinnamic acid transport via diffusion (extracellular to periplasm), encoded by phoE or ompF or ompN or ompC.
- 3-(3-hydroxy-phenyl)propionate [extracellular space] ⇌ 3-(3-hydroxy-phenyl)propionate [periplasm]. 3-(3-hydroxyphenyl)propionate transport via diffusion (extracellular to periplasm), encoded by ompF or ompN or ompC or phoE.
- Acetate [extracellular space] ⇌ Acetate [periplasm]. Acetate transport via diffusion (extracellular to periplasm), encoded by phoE or ompF or ompN or ompC.
- Acetaldehyde [extracellular space] ⇌ Acetaldehyde [periplasm]. Acetaldehyde transport via diffusion (extracellular to periplasm), encoded by phoE or ompF or ompN or ompC.
- N-Acetyl-D-mannosamine [extracellular space] ⇌ N-Acetyl-D-mannosamine [periplasm]. N-acetyl-D-mannosamine transport via diffusion (extracellular to periplasm), encoded by ompC or phoE or ompF or ompN.
- N-Acetylmuramate [extracellular space] → N-Acetylmuramate [periplasm]. N-acetylmuramate transport via diffusion (extracellular to periplasm), encoded by phoE or ompF or ompN or ompC.
- D-Galactose [extracellular space] ⇌ D-Galactose [periplasm]. D-galactose transport via diffusion (extracellular to periplasm), encoded by phoE or ompF or ompN or ompC.
- D-Galactarate [extracellular space] ⇌ D-Galactarate [periplasm]. D-galactarte transport via diffusion (extracellular to periplasm), encoded by phoE or ompF or ompN or ompC.
- D-Galactonate [extracellular space] ⇌ D-Galactonate [periplasm]. D-galactonate transport via diffusion (extracellular to periplasm), encoded by phoE or ompF or ompN or ompC.
- Galactitol [extracellular space] ⇌ Galactitol [periplasm]. Galactitol transport via diffusion (extracellular to periplasm), encoded by phoE or ompF or ompN or ompC.
- D-Galacturonate [extracellular space] ⇌ D-Galacturonate [periplasm]. D-galacturonate transport via diffusion (extracellular to periplasm), encoded by phoE or ompF or ompN or ompC.
- D-Glucosamine [extracellular space] ⇌ D-Glucosamine [periplasm]. D-glucosamine transport via diffusion (extracellular to periplasm), encoded by phoE or ompF or ompN or ompC.
- Gamma-butyrobetaine [extracellular space] ⇌ Gamma-butyrobetaine [periplasm]. Gamma-butyrobetaine transport via diffusion (extracellular to periplasm), encoded by phoE or ompF or ompN or ompC.
- L-Histidine [extracellular space] ⇌ L-Histidine [periplasm]. L-histidine transport via diffusion (extracellular to periplasm), encoded by phoE or ompF or ompN or ompC.
- Hexanoate (n-C6:0) [extracellular space] ⇌ Hexanoate (n-C6:0) [periplasm]. Hexanoate transport via diffusion (extracellular to periplasm), encoded by phoE or ompF or ompN or ompC.
- Hypoxanthine [extracellular space] ⇌ Hypoxanthine [periplasm]. Hypoxanthine transport via diffusion (extracellular to periplasm), encoded by ompC or phoE or ompF or ompN.
- L-Idonate [extracellular space] ⇌ L-Idonate [periplasm]. L-idonate transport via diffusion (extracellular to periplasm), encoded by phoE or ompF or ompN or ompC.
- L-Isoleucine [extracellular space] ⇌ L-Isoleucine [periplasm]. L-isoleucine transport via diffusion (extracellular to periplasm), encoded by phoE or ompF or ompN or ompC.
- Myo-Inositol [extracellular space] ⇌ Myo-Inositol [periplasm]. Inositol transport via diffusion (extracellular to periplasm), encoded by phoE or ompF or ompN or ompC.
- Potassium [extracellular space] ⇌ Potassium [periplasm]. Potassium transport via diffusion (extracellular to periplasm), encoded by phoE or ompF or ompN or ompC.
- D-Lactate [extracellular space] ⇌ D-Lactate [periplasm]. D-lactate transport via diffusion (extracellular to periplasm), encoded by phoE or ompF or ompN or ompC.
- Fructoselysine [extracellular space] ⇌ Fructoselysine [periplasm]. Fructoselysine transporter via diffusion (extracellular), encoded by phoE or ompF or ompN or ompC.
- L-Aspartate [extracellular space] ⇌ L-Aspartate [periplasm]. L-aspartate transport via diffusion (extracellular to periplasm), encoded by phoE or ompF or ompN or ompC.
- Indole [extracellular space] ⇌ Indole [periplasm]. Indole transport via diffusion (extracellular to periplasm), encoded by phoE or ompF or ompN or ompC.
- L-Lactate [extracellular space] ⇌ L-Lactate [periplasm]. L-lactate transport via diffusion (extracellular to periplasm), encoded by ompF or ompN or ompC or phoE.
- D-Glucarate [extracellular space] ⇌ D-Glucarate [periplasm]. D-glucarate transport via diffusion (extracellular to periplasm), encoded by phoE or ompF or ompN or ompC.
- D-Gluconate [extracellular space] ⇌ D-Gluconate [periplasm]. D-gluconate transport via diffusion (extracellular to periplasm), encoded by phoE or ompF or ompN or ompC.
- D-Glucuronate [extracellular space] ⇌ D-Glucuronate [periplasm]. D-glucuronat transport via diffusion (extracellular to periplasm), encoded by phoE or ompF or ompN or ompC.
- L-Glutamine [extracellular space] ⇌ L-Glutamine [periplasm]. L-glutamine transport via diffusion (extracellular to periplasm), encoded by ompF or ompN or ompC or phoE.
- O2 [extracellular space] ⇌ O2 [periplasm]. Oxygen transport via diffusion (extracellular to periplasm), encoded by phoE or ompF or ompN or ompC.
- Octanoate (n-C8:0) [extracellular space] ⇌ Octanoate (n-C8:0) [periplasm]. Octanoate transport via diffusion (extracellular to periplasm), encoded by phoE or ompF or ompN or ompC.
- Ornithine [extracellular space] ⇌ Ornithine [periplasm]. Ornithine transport via diffusion (extracellular to periplasm), encoded by phoE or ompF or ompN or ompC.
- L-Rhamnose [extracellular space] ⇌ L-Rhamnose [periplasm]. L-rhamnose transport via diffusion (extracellular to periplasm), encoded by phoE or ompC or ompF or ompN.
- L-Phenylalanine [extracellular space] ⇌ L-Phenylalanine [periplasm]. L-phenylalanine transport via diffusion (extracellular to periplasm), encoded by phoE or ompF or ompN or ompC.
- Phosphate [extracellular space] ⇌ Phosphate [periplasm]. Phosphate transport via diffusion (extracellular to periplasm), encoded by phoE or ompF or ompN or ompC.
- (R)-Pantothenate [extracellular space] ⇌ (R)-Pantothenate [periplasm]. Pantothenate transport via diffusion (extracellular to periplasm), encoded by phoE or ompF or ompN or ompC.
- Phenylpropanoate [extracellular space] ⇌ Phenylpropanoate [periplasm]. 3-phenylpropionate transport via diffusion (extracellular to periplasm), encoded by phoE or ompF or ompN or ompC.
- Phosphonate [extracellular space] ⇌ Phosphonate [periplasm]. Phosphonate transport via diffusion (extracellular to periplasm), encoded by phoE or ompF or ompN or ompC.
- Putrescine [extracellular space] ⇌ Putrescine [periplasm]. Putrescine transport via diffusion (extracellular to periplasm), encoded by phoE or ompF or ompN or ompC.
- Pyruvate [extracellular space] ⇌ Pyruvate [periplasm]. Pyruvate transport via diffusion (extracellular to periplasm), encoded by phoE or ompF or ompN or ompC.
- D-Serine [extracellular space] ⇌ D-Serine [periplasm]. D-serine transport via diffusion (extracellular to periplasm), encoded by phoE or ompF or ompN or ompC.
- L-Serine [extracellular space] ⇌ L-Serine [periplasm]. L-serine transport via diffusion (extracellular to periplasm), encoded by phoE or ompF or ompN or ompC.
- Sulfate [extracellular space] ⇌ Sulfate [periplasm]. Sulfate transport via diffusion (extracellular to periplasm), encoded by phoE or ompF or ompN or ompC.
- Spermidine [extracellular space] ⇌ Spermidine [periplasm]. Spermidine transport via diffusion (extracellular to periplasm), encoded by ompC or phoE or ompF or ompN.
- Succinate [extracellular space] ⇌ Succinate [periplasm]. Succinate transport via diffusion (extracellular to periplasm), encoded by phoE or ompF or ompN or ompC.
- Sucrose [extracellular space] ⇌ Sucrose [periplasm]. Sucrose transport transport via diffusion (extracellular to periplasm), encoded by phoE or ompF or ompN or ompC.
- L-tartrate [extracellular space] ⇌ L-tartrate [periplasm]. Tartrate transport via diffusion (extracellular to periplasm), encoded by phoE or ompF or ompN or ompC.
- Taurine [extracellular space] ⇌ Taurine [periplasm]. Taurine transport via diffusion (extracellular to periplasm), encoded by phoE or ompF or ompN or ompC.
- L-Threonine [extracellular space] ⇌ L-Threonine [periplasm]. L-threonine transport via diffusion (extracellular to periplasm), encoded by phoE or ompF or ompN or ompC.
- Thymidine [extracellular space] ⇌ Thymidine [periplasm]. Thymidine transport via diffusion (extracellular to periplasm), encoded by phoE or ompF or ompN or ompC.
- D-Methionine [extracellular space] ⇌ D-Methionine [periplasm]. D-methionine transport via diffusion (extracellular to periplasm), encoded by phoE or ompF or ompN or ompC.
- L-Methionine [extracellular space] ⇌ L-Methionine [periplasm]. L-methionine transport via diffusion (extracellular to periplasm), encoded by phoE or ompF or ompN or ompC.
- D-Mannitol [extracellular space] ⇌ D-Mannitol [periplasm]. Mannitol transport via diffusion (extracellular to periplasm), encoded by ompN or ompC or phoE or ompF.
- Sodium [extracellular space] ⇌ Sodium [periplasm]. Sodium transport via diffusion (extracellular to periplasm), encoded by phoE or ompF or ompN or ompC.
- Nicotinate [extracellular space] ⇌ Nicotinate [periplasm]. Nicotinic acid transport via diffusion (extracellular to periplasm), encoded by phoE or ompF or ompN or ompC.
- Ammonium [extracellular space] ⇌ Ammonium [periplasm]. Ammonia transport via diffusion (extracellular to periplasm), encoded by ompN or ompC or phoE or ompF.
- Butyrate (n-C4:0) [extracellular space] ⇌ Butyrate (n-C4:0) [periplasm]. Butyrate transport via diffusion (extracellular to periplasm), encoded by phoE or ompF or ompN or ompC.
- Choline [extracellular space] ⇌ Choline [periplasm]. Choline transport via diffusion (extracellular to periplasm), encoded by phoE or ompF or ompN or ompC.
- CO2 [extracellular space] ⇌ CO2 [periplasm]. CO2 transport via diffusion (extracellular to periplasm), encoded by phoE or ompF or ompN or ompC.
- L-Carnitine [extracellular space] ⇌ L-Carnitine [periplasm]. L-carnitine transport via diffusion (extracellular to periplasm), encoded by phoE or ompF or ompN or ompC.
- Deoxyinosine [extracellular space] ⇌ Deoxyinosine [periplasm]. Deoxyinosine transport via diffusion (extracellular to periplasm), encoded by phoE or ompF or ompN or ompC.
- Dimethyl sulfide [extracellular space] ⇌ Dimethyl sulfide [periplasm]. Dimethyl sulfide transport via diffusion (extracellular to periplasm), encoded by phoE or ompF or ompN or ompC.
- Cytosine [extracellular space] ⇌ Cytosine [periplasm]. Cytosine transport via diffusion (extracellular to periplasm), encoded by phoE or ompF or ompN or ompC.
- Cyanate [extracellular space] ⇌ Cyanate [periplasm]. Cyanate transport via diffusion (extracellular to periplasm), encoded by ompC or phoE or ompF or ompN.
- L-Cysteine [extracellular space] ⇌ L-Cysteine [periplasm]. L-cysteine transport via diffusion (extracellular to periplasm), encoded by phoE or ompF or ompN or ompC.
- Cytidine [extracellular space] ⇌ Cytidine [periplasm]. Cytidine transport via diffusion (extracellular to periplasm), encoded by phoE or ompF or ompN or ompC.
- Decanoate (n-C10:0) [extracellular space] ⇌ Decanoate (n-C10:0) [periplasm]. Decanoate transport via diffusion (extracellular to periplasm), encoded by phoE or ompF or ompN or ompC.
- Deoxyguanosine [extracellular space] ⇌ Deoxyguanosine [periplasm]. Deoxyguanosine transport via diffusion (extracellular to periplasm), encoded by phoE or ompF or ompN or ompC.
- Lactose [extracellular space] ⇌ Lactose [periplasm]. Lactose transport via diffusion (extracellular to periplasm), encoded by phoE or ompF or ompN or ompC.
- L-Leucine [extracellular space] ⇌ L-Leucine [periplasm]. L-leucine transport via diffusion (extracellular to periplasm), encoded by phoE or ompF or ompN or ompC.
- L-Lysine [extracellular space] ⇌ L-Lysine [periplasm]. L-lysine transport via diffusion (extracellular to periplasm), encoded by phoE or ompF or ompN or ompC.
- L-Lyxose [extracellular space] ⇌ L-Lyxose [periplasm]. L-Lyxose transport via diffusion (extracellular to periplasm), encoded by phoE or ompF or ompN or ompC.
- D-Mannose [extracellular space] ⇌ D-Mannose [periplasm]. D-mannose transport via diffusion (extracellular to periplasm), encoded by phoE or ompF or ompN or ompC.
- D-Mannose 6-phosphate [extracellular space] ⇌ D-Mannose 6-phosphate [periplasm]. Mannose 6-phosphate transport via diffusion (extracellular to periplasm), encoded by ompC or phoE or ompF or ompN.
- Melibiose [extracellular space] ⇌ Melibiose [periplasm]. Melibiose transport via diffusion (extracellular to periplasm), encoded by phoE or ompF or ompN or ompC.
- Dimethyl sulfoxide [extracellular space] ⇌ Dimethyl sulfoxide [periplasm]. Dimethyl sulfoxide transport via diffusion (extracellular to periplasm), encoded by phoE or ompF or ompN or ompC.
- D-Fructose [extracellular space] ⇌ D-Fructose [periplasm]. D-fructose transport via diffusion (extracellular to periplasm), encoded by phoE or ompF or ompN or ompC.
- L-Fucose [extracellular space] ⇌ L-Fucose [periplasm]. L-fucose transport via diffusion (extracellular to periplasm), encoded by phoE or ompF or ompN or ompC.
- Fumarate [extracellular space] ⇌ Fumarate [periplasm]. Fumarate transport via diffusion (extracellular to periplasm), encoded by phoE or ompF or ompN or ompC.
- Fe2+ [extracellular space] ⇌ Fe2+ [periplasm]. Iron (II) transport via diffusion (extracellular to periplasm), encoded by ompN or ompC or phoE or ompF.
- NMN [extracellular space] ⇌ NMN [periplasm]. NMN transport via diffusion (extracellular to periplasm), encoded by phoE or ompF or ompN or ompC.
- Nitrite [extracellular space] ⇌ Nitrite [periplasm]. Nitrite transport via diffusion (extracellular to periplasm), encoded by phoE or ompF or ompN or ompC.
- GDP [extracellular space] ⇌ GDP [periplasm]. GDP transport via diffusion (extracellular to periplasm), encoded by ompF or ompN or ompC or phoE.
- Trimethylamine [extracellular space] ⇌ Trimethylamine [periplasm]. Trimethylamine transport via diffusion (extracellular to periplasm), encoded by phoE or ompF or ompN or ompC.
- Trimethylamine N-oxide [extracellular space] ⇌ Trimethylamine N-oxide [periplasm]. Trimethylamine N-oxide transport via diffusion (extracellular to periplasm), encoded by phoE or ompF or ompN or ompC.
- Trehalose [extracellular space] ⇌ Trehalose [periplasm]. Trehalose transport via diffusion (extracellular to periplasm), encoded by phoE or ompF or ompN or ompC.
- L-Tryptophan [extracellular space] ⇌ L-Tryptophan [periplasm]. L-tryptophan transport via diffusion (extracellular to periplasm), encoded by phoE or ompF or ompN or ompC.
- Thiosulfate [extracellular space] ⇌ Thiosulfate [periplasm]. Thiosulfate transport via diffusion (extracellular to periplasm), encoded by phoE or ompF or ompN or ompC.
- L-Tyrosine [extracellular space] ⇌ L-Tyrosine [periplasm]. L-tyrosine transport via diffusion (extracellular to periplasm), encoded by phoE or ompF or ompN or ompC.
- Uracil [extracellular space] ⇌ Uracil [periplasm]. Uracil transport via diffusion (extracellular to periplasm), encoded by phoE or ompF or ompN or ompC.
- Urea [extracellular space] ⇌ Urea [periplasm]. Urea transport via diffusion (extracellular to periplasm), encoded by phoE or ompF or ompN or ompC.
- L-Valine [extracellular space] ⇌ L-Valine [periplasm]. L-valine transport via diffusion (extracellular to periplasm), encoded by phoE or ompF or ompN or ompC.
- Xanthine [extracellular space] ⇌ Xanthine [periplasm]. Xanthine transport via diffusion (extracellular to periplasm), encoded by phoE or ompF or ompN or ompC.
- D-Xylose [extracellular space] ⇌ D-Xylose [periplasm]. D-xylose transport via diffusion (extracellular to periplasm), encoded by phoE or ompF or ompN or ompC.
- 4-Aminobutanoate [extracellular space] ⇌ 4-Aminobutanoate [periplasm]. 4-aminobutyrate transport via diffusion (extracellular to periplasm), encoded by phoE or ompF or ompN or ompC.
- 2',3'-Cyclic AMP [extracellular space] ⇌ 2',3'-Cyclic AMP [periplasm]. 23cAMP transport via diffusion (extracellular to periplasm), encoded by phoE or ompF or ompN or ompC.
- 2',3'-Cyclic CMP [extracellular space] ⇌ 2',3'-Cyclic CMP [periplasm]. 23cCMP transport via diffusion (extracellular to periplasm), encoded by phoE or ompF or ompN or ompC.
- 2',3'-Cyclic UMP [extracellular space] ⇌ 2',3'-Cyclic UMP [periplasm]. 23cUMP transport via diffusion (extracellular to periplasm), encoded by phoE or ompF or ompN or ompC.
- 2',3'-Cyclic GMP [extracellular space] ⇌ 2',3'-Cyclic GMP [periplasm]. 23cGMP transport via diffusion (extracellular to periplasm), encoded by phoE or ompF or ompN or ompC.
- 3 AMP [extracellular space] ⇌ 3 AMP [periplasm]. 3AMP transport via diffusion (extracellular to periplasm), encoded by phoE or ompF or ompN or ompC.
- 3 CMP [extracellular space] ⇌ 3 CMP [periplasm]. 3CMP transport via diffusion (extracellular to periplasm), encoded by phoE or ompF or ompN or ompC.
- Ethanesulfonate [extracellular space] ⇌ Ethanesulfonate [periplasm]. Ethanesulfonate transport via diffusion (extracellular to periplasm), encoded by phoE or ompF or ompN or ompC.
- Butanesulfonate [extracellular space] ⇌ Butanesulfonate [periplasm]. Butanesulfonate transport via diffusion (extracellular to periplasm), encoded by phoE or ompF or ompN or ompC.
- Lipoate [extracellular space] ⇌ Lipoate [periplasm]. Lipoate transport via diffusion (extracellular to periplasm), encoded by ompN or ompC or ompF or phoE.
- Beta D-Galactose [extracellular space] ⇌ Beta D-Galactose [periplasm]. Beta D-galactose transport via diffusion (extracellular to periplasm), encoded by ompC or phoE or ompF or ompN.
- Sulfoacetate [extracellular space] ⇌ Sulfoacetate [periplasm]. Sulfoaceate transport via diffusion (extracellular to periplasm), encoded by ompN or ompC or phoE or ompF.
- Nitric oxide [extracellular space] ⇌ Nitric oxide [periplasm]. Nitric oxide transport via diffusion (extracellular to periplasm), encoded by phoE or ompF or ompN or ompC.
- Nitrous oxide [extracellular space] ⇌ Nitrous oxide [periplasm]. Nitrious oxide transport via diffusion (extracellular to periplasm), encoded by phoE or ompF or ompN or ompC.
- Phenethylamine [extracellular space] ⇌ Phenethylamine [periplasm]. Phenethylamine transport via diffusion (extracellular to periplasm), encoded by phoE or ompF or ompN or ompC.
- Phenylacetaldehyde [extracellular space] ⇌ Phenylacetaldehyde [periplasm]. Phenethylacetaldehyde transport via diffusion (extracellular to periplasm), encoded by phoE or ompF or ompN or ompC.
- Hydrogen cyanide [extracellular space] ⇌ Hydrogen cyanide [periplasm]. Cyanide transport via diffusion (extracellular to periplasm), encoded by phoE or ompF or ompN or ompC.
- Sulfite [extracellular space] ⇌ Sulfite [periplasm]. Sulfite transport via diffusion (extracellular to periplasm), encoded by phoE or ompF or ompN or ompC.
- Thiocyanate [extracellular space] ⇌ Thiocyanate [periplasm]. Thiocyanate transport via diffusion (extracellular to periplasm), encoded by phoE or ompF or ompN or ompC.
- L-Methionine Sulfoxide [extracellular space] ⇌ L-Methionine Sulfoxide [periplasm]. L-methionine S-oxide diffusion (extracellular), encoded by phoE or ompF or ompN or ompC.
- L-methionine-R-sulfoxide [extracellular space] ⇌ L-methionine-R-sulfoxide [periplasm]. L-methionine R-oxide diffusion (extracellular), encoded by phoE or ompF or ompN or ompC.
- 3 UMP [extracellular space] ⇌ 3 UMP [periplasm]. 3UMP transport via diffusion (extracellular to periplasm), encoded by phoE or ompF or ompN or ompC.
- Guanosine 3 phosphate [extracellular space] ⇌ Guanosine 3 phosphate [periplasm]. 3GMP transport via diffusion (extracellular to periplasm), encoded by phoE or ompF or ompN or ompC.
- Dopamine [extracellular space] ⇌ Dopamine [periplasm]. Dopamine transport via diffusion (extracellular to periplasm), encoded by phoE or ompF or ompN or ompC.
- 4-Hydroxyphenylacetaldehyde [extracellular space] ⇌ 4-Hydroxyphenylacetaldehyde [periplasm]. 4-hydroxyphenylacetaldehyde transport via diffusion (extracellular to periplasm), encoded by phoE or ompF or ompN or ompC.
- Ethanolamine [extracellular space] ⇌ Ethanolamine [periplasm]. Ethanolamine transport via diffusion (extracellular), encoded by phoE or ompF or ompN or ompC.
- Glycerophosphoserine [extracellular space] ⇌ Glycerophosphoserine [periplasm]. Glycerophosphserine transport via diffusion (extracellular to periplasm), encoded by phoE or ompF or ompN or ompC.
- N-Acetyl-D-galactosamine 1-phosphate [extracellular space] ⇌ N-Acetyl-D-galactosamine 1-phosphate [periplasm]. N-acetyl-D-galactosamine 1-phosphate transport via diffusion (extracellular to periplasm), encoded by phoE or ompF or ompN or ompC.
- N-Acetyl-D-galactosamine [extracellular space] ⇌ N-Acetyl-D-galactosamine [periplasm]. N-acetyl-D-galactosamine transport via diffusion (extracellular to periplasm), encoded by phoE or ompF or ompN or ompC.
- D-Glucuronate 1-phosphate [extracellular space] ⇌ D-Glucuronate 1-phosphate [periplasm]. D-glucuronate 1-phosphate transport via diffusion (extracellular to periplasm), encoded by phoE or ompF or ompN or ompC.